AGORA2 Bacteroides vulgatus CL09T03C04: Ubiquinone and other terpenoid-quinone biosynthesis
Organism: Bacteroides vulgatus CL09T03C04
24 reactions and 10 genes.

- chorismate -> 4-hydroxybenzoate + Pyruvate in the cytosol. Chorismate pyruvate lyase (EC 4.1.3.40), no gene assigned. MetaNetX MNXR1161.
- 4-hydroxybenzoate + all-trans-Octaprenyl diphosphate -> 3-Octaprenyl-4-hydroxybenzoate + Diphosphate in the cytosol. Hydroxybenzoate octaprenyltransferase (EC 2.5.1.39), no gene assigned. MetaNetX MNXR55621.
- 3-Octaprenyl-4-hydroxybenzoate + H+ -> 2-Octaprenylphenol + CO2 in the cytosol. Octaprenyl-hydroxybenzoate decarboxylase (EC 4.1.1.-), encoded by WP_005848642.1. MetaNetX MNXR3978.
- 2-Octaprenylphenol + 2 ATP + 3 H2O + NAD+ -> 2-Octaprenyl-6-hydroxyphenol + 2 ADP + 3 H+ + NADH + 2 phosphate in the cytosol. 2-Octaprenylphenol hydroxylase (anaerobic), no gene assigned. MetaNetX MNXR3981.
- 2-Octaprenyl-6-hydroxyphenol + S-Adenosyl-L-methionine -> 2-Octaprenyl-6-methoxyphenol + S-Adenosyl-L-homocysteine + H+ in the cytosol. 2-octaprenyl-6-hydroxyphenol methylase (EC 2.1.1.222, 2.1.1.64), no gene assigned. MetaNetX MNXR3953.
- 2-Octaprenyl-6-methoxyphenol + 2 ATP + 3 H2O + NAD+ -> 2-Octaprenyl-6-methoxy-1,4-benzoquinol + 2 ADP + 3 H+ + NADH + 2 phosphate in the cytosol. 2-octaprenyl-6-methoxyphenol hydroxylase (anaerobic) (EC 1.14.13.-), no gene assigned.
- 2-Octaprenyl-6-methoxy-1,4-benzoquinol + S-Adenosyl-L-methionine -> 2-Octaprenyl-3-methyl-6-methoxy- 1,4-benzoquinol + S-Adenosyl-L-homocysteine + H+ in the cytosol. 2-Octaprenyl-6-methoxy-benzoquinol methylase (EC 2.1.1.201), no gene assigned. MetaNetX MNXR69584.
- 2-Octaprenyl-3-methyl-6-methoxy- 1,4-benzoquinol + 2 ATP + 3 H2O + NAD+ -> 2-Octaprenyl-3-methyl-5-hydroxy-6-methoxy-1,4-benzoquinol + 2 ADP + 3 H+ + NADH + 2 phosphate in the cytosol. 2-Octaprenyl-3-methyl-6-methoxy-1,4-benzoquinol hydroxylase (anaerobic) (EC 1.14.13.-), no gene assigned. MetaNetX MNXR69587.
- 2-Octaprenyl-3-methyl-5-hydroxy-6-methoxy-1,4-benzoquinol + S-Adenosyl-L-methionine -> S-Adenosyl-L-homocysteine + H+ + Ubiquinol-8 in the cytosol. 3-Dimethylubiquinonol 3-methyltransferase (EC 2.1.1.64), no gene assigned. MetaNetX MNXR1632.
- S-Adenosyl-L-homocysteine + Menaquinol 7 + NADP+ -> 2-Demethylmenaquinone 7 + S-Adenosyl-L-methionine + NADPH in the cytosol. S-adenosylmethione,2-demthylmenaquinone methyltransferase (menaquinone 7), no gene assigned. MetaNetX MNXR93929.
- 2-Demethylmenaquinone 7 + CO2 + NADH + Diphosphate -> 1,4-Dihydroxy-2-naphthoate + all-trans-Heptaprenyl diphosphate + NAD+ in the cytosol. 1,4-dihydroxy-2-naphthoate polyprenyltransferase (EC 2.5.1.74), no gene assigned. MetaNetX MNXR79883.
- 1,4-Dihydroxy-2-naphthoate + Phytyl diphosphate <-> CO2 + Demethylphylloquinone + H+ + Diphosphate in the cytosol. 1,4-dihydroxy-2-naphthoate octaprenyltransferase (EC 2.5.1.74), encoded by WP_005839212.1. MetaNetX MNXR74896.
- 1,4-Dihydroxy-2-naphthoate + all-trans-Octaprenyl diphosphate -> 2-Demethylmenaquinone 8 + CO2 + H+ + Diphosphate in the cytosol. 1,4-dihydroxy-2-naphthoate octaprenyltransferase, no gene assigned.
- 2-Demethylmenaquinone 8 + S-Adenosyl-L-methionine <-> S-Adenosyl-L-homocysteine + H+ + Menaquinone 8 in the cytosol. S-adenosylmethione:2-demthylmenaquinone methyltransferase (menaquinone 8), no gene assigned. MetaNetX MNXR68360.
- 1,4-Dihydroxy-2-naphthoate + H+ + all-trans-Octaprenyl diphosphate -> 2-Demethylmenaquinol 8 + CO2 + Diphosphate in the cytosol. 1,4-dihydroxy-2-naphthoate octaprenyltransferase (EC 2.5.1.74), encoded by WP_005839212.1. MetaNetX MNXR55224.
- 2-Demethylmenaquinol 8 + S-Adenosyl-L-methionine -> S-Adenosyl-L-homocysteine + H+ + Menaquinol 8 in the cytosol. S-adenosylmethione:2-demthylmenaquinole methyltransferase (menaquinone 8) (EC 2.1.1.163), no gene assigned. MetaNetX MNXR710.
- 2-Oxoglutarate + H+ + Isochorismate <-> 2-Succinyl-6-hydroxy-2,4-cyclohexadiene-1-carboxylate + CO2 + Pyruvate in the cytosol. 2 succinyl 6 hydroxy 2 4 cyclohexadiene 1 carboxylate synthase (EC 4.2.99.20, 2.2.1.9), no gene assigned. MetaNetX MNXR27537.
- 2-Succinyl-6-hydroxy-2,4-cyclohexadiene-1-carboxylate -> H2O + o-Succinylbenzoate in the cytosol. O-succinylbenzoate-CoA synthase (EC 4.2.1.-), encoded by HMPREF1058_RS16240 or WP_005848370.1. MetaNetX MNXR4945.
- ATP + CoA + o-Succinylbenzoate -> AMP + Diphosphate + O-Succinylbenzoyl-CoA in the cytosol. o-succinylbenzoate-CoA ligase (EC 6.2.1.26), encoded by HMPREF1058_RS16235 or WP_005840495.1. MetaNetX MNXR4944.
- H+ + O-Succinylbenzoyl-CoA -> 1,4-Dihydroxy-2-naphthoyl-CoA + H2O in the cytosol. 1,4-dihydroxy-2-naphthoyl-CoA synthase, encoded by HMPREF1058_RS16245 or WP_005848128.1.
- 1,4-Dihydroxy-2-naphthoyl-CoA + H2O -> CoA + 1,4-Dihydroxy-2-naphthoate + H+ in the cytosol. 1,4-dihydroxy-2-naphthoyl-CoA hydrolase, no gene assigned.
- O-Succinylbenzoyl-CoA -> CoA + 1,4-Dihydroxy-2-naphthoate in the cytosol. naphthoate synthase (EC 4.1.3.36), encoded by HMPREF1058_RS16245 or WP_005848128.1. MetaNetX MNXR3857.
- chorismate <-> Isochorismate in the cytosol. isochorismate synthase (EC 5.4.99.6), encoded by HMPREF1058_RS16255 or HMPREF1058_RS16255 or HMPREF1058_RS16255. MetaNetX MNXR3070.
- 2-Oxoglutarate + H+ + Isochorismate -> 2-Succinyl-5-enolpyruvyl-6-hydroxy-3-cyclohexene-1-carboxylate + CO2 in the cytosol. 2-succinyl-5-enolpyruvyl-6-hydroxy-3-cyclohexene-1-carboxylic-acid synthase (EC 2.2.1.9), encoded by HMPREF1058_RS16250. MetaNetX MNXR57284.